# One carbon pool by folate - Acinetobacter baumannii AB5075-UW
KEGG pathway aban00670
Organism: Acinetobacter baumannii AB5075-UW (Prokaryotes > Bacteria > other Gammaproteobacteria > Acinetobacter)
Genes are placed on KEGG's reference pathway by orthology. The organism may not use every step.
Class: Metabolism > Metabolism of cofactors and vitamins

Betaine biosynthesis, choline => betaine (module M00555, complete in this genome)
1. Choline => Betaine aldehyde. Choline + Acceptor <=> Betaine aldehyde + Reduced acceptor (R01025, EC 1.1.99.1). Catalysed by choline dehydrogenase: betA (ABUW_2972).
2. Betaine aldehyde => Betaine. Betaine aldehyde + NAD+ + H2O <=> Betaine + NADH + 2 H+ (R02565, EC 1.2.1.8). Catalysed by betaine-aldehyde dehydrogenase: ydcW (ABUW_2802), betB (ABUW_2971). Alternatively: Betaine aldehyde + NADP+ + H2O <=> Betaine + NADPH + 2 H+ (R02566, EC 1.2.1.8). Catalysed by betaine-aldehyde dehydrogenase: ydcW, betB.

C1-unit interconversion, prokaryotes (module M00140, partly present)
1. Tetrahydrofolate <=> 5,10-Methylenetetrahydrofolate. 5,10-Methylenetetrahydrofolate + Glycine + H2O <=> Tetrahydrofolate + L-Serine (R00945, EC 2.1.2.1). Catalysed by glycine hydroxymethyltransferase: glyA (ABUW_1333).
2. 5,10-Methylenetetrahydrofolate <=> 5,10-Methenyltetrahydrofolate. 5,10-Methylenetetrahydrofolate + NADP+ <=> 5,10-Methenyltetrahydrofolate + NADPH (R01220, EC 1.5.1.5). Catalysed by methylenetetrahydrofolate dehydrogenase (NADP+) / methenyltetrahydrofolate cyclohydrolase: folD (ABUW_0907).
3. 5,10-Methenyltetrahydrofolate <=> 10-Formyltetrahydrofolate. 5,10-Methenyltetrahydrofolate + H2O <=> 10-Formyltetrahydrofolate + H+ (R01655, EC 3.5.4.9). Catalysed by methylenetetrahydrofolate dehydrogenase (NADP+) / methenyltetrahydrofolate cyclohydrolase: folD.
4. 10-Formyltetrahydrofolate <=> Tetrahydrofolate. Reaction R00943. No gene is listed for this step.

Methionine degradation (module M00035, partly present)
1. L-Methionine => S-Adenosyl-L-methionine. Orthophosphate + Diphosphate + S-Adenosyl-L-methionine <=> ATP + L-Methionine + H2O (R00177, EC 2.5.1.6). Catalysed by S-adenosylmethionine synthetase: metK (ABUW_2296).
2. S-Adenosyl-L-methionine => S-Adenosyl-L-homocysteine. S-Adenosyl-L-methionine + DNA cytosine <=> S-Adenosyl-L-homocysteine + 5-Methylcytosine in DNA (R04858, EC 2.1.1.37). Catalysed by DNA (cytosine-5)-methyltransferase 1: ABUW_0086.
3. S-Adenosyl-L-homocysteine => L-Homocysteine. S-Adenosyl-L-homocysteine + H2O <=> Adenosine + L-Homocysteine (R00192, EC 3.13.2.1). Catalysed by adenosylhomocysteinase: ahcY (ABUW_1224).
4. L-Serine + L-Homocysteine => L-Cystathionine. Reaction R01290. No gene is listed for this step.

Further reactions
  5-Methyltetrahydrofolate <=> Tetrahydrofolate. 5-Methyltetrahydrofolate + L-Homocysteine <=> Tetrahydrofolate + L-Methionine (R00946, EC 2.1.1.13). Catalysed by 5-methyltetrahydrofolate--homocysteine methyltransferase: metH (ABUW_2926).
  5,10-Methylenetetrahydrofolate <=> Dihydrofolate. dUMP + 5,10-Methylenetetrahydrofolate <=> Dihydrofolate + dTMP (R02101, EC 2.1.1.45). Catalysed by thymidylate synthase: thyA (ABUW_3420).
  Dihydrofolate <=> Tetrahydrofolate. Tetrahydrofolate + NAD+ <=> Dihydrofolate + NADH + H+ (R00936, EC 1.5.1.3). Catalysed by dihydrofolate reductase: folA (ABUW_3421); dihydrofolate reductase (trimethoprim resistance protein): ABUW_4050.
  Dihydrofolate <=> Tetrahydrofolate. Tetrahydrofolate + NADP+ <=> Dihydrofolate + NADPH + H+ (R00939, EC 1.5.1.3). Catalysed by dihydrofolate reductase: folA; dihydrofolate reductase (trimethoprim resistance protein): ABUW_4050.
  5,10-Methylenetetrahydrofolate => 5-Methyltetrahydrofolate. 5-Methyltetrahydrofolate + NAD+ <=> 5,10-Methylenetetrahydrofolate + NADH + H+ (R07168, EC 1.5.1.54). Catalysed by methylenetetrahydrofolate reductase (NADH): metF (ABUW_1223), ABUW_1945.
  Folinic acid => 5,10-Methenyltetrahydrofolate. ATP + Folinic acid + H+ <=> ADP + Orthophosphate + 5,10-Methenyltetrahydrofolate (R02301, EC 6.3.3.2). Catalysed by 5-formyltetrahydrofolate cyclo-ligase: ABUW_2863.
  5,10-Methenyltetrahydrofolate => Tetrahydrofolate. 5'-Phosphoribosylglycinamide + 5,10-Methenyltetrahydrofolate + H2O <=> 5'-Phosphoribosyl-N-formylglycinamide + Tetrahydrofolate (R04326, EC 2.1.2.2). Catalysed by phosphoribosylglycinamide formyltransferase 1: purN (ABUW_0980).
  10-Formyltetrahydrofolate => Tetrahydrofolate. 10-Formyltetrahydrofolate + H2O <=> Formate + Tetrahydrofolate (R00944, EC 3.5.1.10). Catalysed by formyltetrahydrofolate deformylase: purU (ABUW_3427).
  10-Formyltetrahydrofolate <=> Tetrahydrofolate. 10-Formyltetrahydrofolate + 5'-Phosphoribosylglycinamide <=> Tetrahydrofolate + 5'-Phosphoribosyl-N-formylglycinamide (R04325, EC 2.1.2.2). Catalysed by phosphoribosylglycinamide formyltransferase 1: purN.
  10-Formyltetrahydrofolate <=> Tetrahydrofolate. 10-Formyltetrahydrofolate + 1-(5'-Phosphoribosyl)-5-amino-4-imidazolecarboxamide <=> Tetrahydrofolate + 1-(5'-Phosphoribosyl)-5-formamido-4-imidazolecarboxamide (R04560, EC 2.1.2.3). Catalysed by phosphoribosylaminoimidazolecarboxamide formyltransferase / IMP cyclohydrolase: purH (ABUW_1532).
  Folate => Tetrahydrofolate. Tetrahydrofolate + 2 NAD+ <=> Folate + 2 NADH + 2 H+ (R00937, EC 1.5.1.3). Catalysed by dihydrofolate reductase: folA; dihydrofolate reductase (trimethoprim resistance protein): ABUW_4050.
  Folate => Tetrahydrofolate. Tetrahydrofolate + 2 NADP+ <=> Folate + 2 NADPH + 2 H+ (R00940, EC 1.5.1.3). Catalysed by dihydrofolate reductase: folA; dihydrofolate reductase (trimethoprim resistance protein): ABUW_4050.
  Folate <=> Dihydrofolate. Dihydrofolate + NAD+ <=> Folate + NADH + H+ (R02235, EC 1.5.1.3). Catalysed by dihydrofolate reductase: folA; dihydrofolate reductase (trimethoprim resistance protein): ABUW_4050.
  Folate <=> Dihydrofolate. Dihydrofolate + NADP+ <=> Folate + NADPH + H+ (R02236, EC 1.5.1.3). Catalysed by dihydrofolate reductase: folA; dihydrofolate reductase (trimethoprim resistance protein): ABUW_4050.

Other genes on the map
  ABUW_0513: FAD-dependent pyridine nucleotide-disulfide oxidoreductase [K00382; EC 1.8.1.4]
  lpdA1 (ABUW_0874): (GenBank) dihydrolipoamide dehydrogenase [K00382; EC 1.8.1.4]
  lpdA2 (ABUW_2128): (GenBank) dihydrolipoamide dehydrogenase [K00382; EC 1.8.1.4]
  gcvH (ABUW_2283): (GenBank) glycine cleavage system H protein [K02437]

Modules complete in this genome
  Tetrahydrofolate biosynthesis, GTP => THF (M00126)
  Betaine biosynthesis, choline => betaine (M00555)
